One subsystem of AGORA2 Acinetobacter calcoaceticus NIPH 13, a genome-scale metabolic model of Acinetobacter calcoaceticus NIPH 13, version 2.01: 4 reactions and 5 genes.

- Biuret + H2O ⇌ Allophanate + Ammonium in the cytosol. biuret amidohydrolase, encoded by F997_RS08880 or WP_004640571.1 or WP_003653096.1 or F997_RS05070.
- Biuret + H2O + H+ ⇌ CO2 + Ammonium + Urea in the cytosol. Biuret amidohydrolase, encoded by F997_RS08880 or WP_004640571.1 or WP_003653096.1 or F997_RS05070.
- H2O + H+ + Hydroxyatrazine ⇌ Ethylamine + N-Isopropylammelide in the cytosol. 4-(Ethylamino)-2-hydroxy-6-(isopropylamino)-1,3,5-triazine ethylaminohydrolase, encoded by F997_RS07915.
- 2-Chloro-4-hydroxy-6-amino-1,3,5-triazine + H2O ⇌ Hydrochloric Acid + Ammelide in the cytosol. 4-(Ethylamino)-2-hydroxy-6-(isopropylamino)-1,3,5-triazine ethylaminohydrolase, encoded by F997_RS07915.

Genes: F997_RS08880, WP_004640571.1, WP_003653096.1, F997_RS05070, F997_RS07915

Subsystem: Atrazine degradation